AGORA2 Streptococcus agalactiae FSL S3 654: Geraniol degradation
Organism: Streptococcus agalactiae FSL S3 654
3 reactions and 5 genes.

1. geranial:NAD+ oxidoreductase (GRNLOR)
   H2O + NAD+ + trans-Citral <=> Geranic acid + 2 H+ + NADH  (cytosol)
   Genes: SAG0009_RS0101020 or WP_000542446.1

2. 3-hydroxy-5-methylhex-4-enoyl-CoA:NAD+ oxidoreductase (HMHOR)
   3-Hydroxy-5-methylhex-4-enoyl-CoA + NAD+ <=> 5-Methyl-3-oxo-4-hexenoyl-CoA + H+ + NADH  (cytosol)
   Genes: SAG0009_RS0100355

3. 3-hydroxy-3-(4-methylpent-3-en-1-yl)glutaryl-CoA acetate-lyase (HMPGCOAAL)
   3-Hydroxy-3-(4-methylpent-3-en-1-yl)glutaryl-CoA <=> 7-Methyl-3-oxo-6-octenoyl-CoA + Acetate  (cytosol)
   Genes: SAG0009_RS0109745 or WP_000654092.1

Genes: SAG0009_RS0101020, WP_000542446.1, SAG0009_RS0100355, SAG0009_RS0109745, WP_000654092.1